One subsystem of AGORA2 Escherichia coli P0298942 1, a genome-scale metabolic model of Escherichia coli P0298942 1, version 2.01: 1147 reactions (part 1 of 6).

- 1,5-Diaminopentane [extracellular space] <=> 1,5-Diaminopentane [periplasm]. 1,5-Diaminopentane diffusion extracellular to periplasm, no gene assigned.
- 1,5-Diaminopentane [cytosol] + H+ [periplasm] + L-lysine [periplasm] <=> 1,5-Diaminopentane [periplasm] + H+ [cytosol] + L-lysine [cytosol]. Lysine/Cadaverine antiporter, periplasmatic, no gene assigned.
- H+ [periplasm] + L-lysine [periplasm] <=> H+ [cytosol] + L-lysine [cytosol]. L-lysine reversible transport via proton symport, periplasmatic, no gene assigned.
- H+ [periplasm] + L-lysine [cytosol] => H+ [cytosol] + L-lysine [periplasm]. L-lysine transport out via proton antiport (cytoplasm to extracellular), periplasmatic, no gene assigned.
- L-lysine [extracellular space] <=> L-lysine [periplasm]. L-lysine diffusion extracellular to periplasm, no gene assigned.
- 1,5-Diaminopentane [cytosol] => 1,5-Diaminopentane [periplasm]. 1,5-Diaminopentane (cadaverine) export, periplasmatic, no gene assigned.
- 1-hydroxy S-ibuprofen-glucuronide [extracellular space] <=> 1-hydroxy S-ibuprofen-glucuronide [periplasm]. 1-hydroxy S-ibuprofen-glucuronide diffusion extracellular to periplasm, no gene assigned.
- 1-hydroxy S-ibuprofen-glucuronide [periplasm] + H+ [periplasm] => 1-hydroxy S-ibuprofen-glucuronide [cytosol] + H+ [cytosol]. Glucuronate transport in via proton symport (in),1-hydroxy S-ibuprofen-glucuronide, periplasmatic, no gene assigned.
- 1-hydroxy S-ibuprofen [cytosol] => 1-hydroxy S-ibuprofen [periplasm]. beta-glucuronidase reaction product export,1-hydroxy S-ibuprofen, periplasmatic, no gene assigned.
- 1-hydroxy S-ibuprofen [extracellular space] <=> 1-hydroxy S-ibuprofen [periplasm]. 1-hydroxy S-ibuprofen diffusion extracellular to periplasm, no gene assigned.
- 1-OH-midazolam-glucuronide [extracellular space] <=> 1-OH-midazolam-glucuronide [periplasm]. 1-OH-midazolam-glucuronide diffusion extracellular to periplasm, no gene assigned.
- 1-OH-midazolam-glucuronide [periplasm] + H+ [periplasm] => 1-OH-midazolam-glucuronide [cytosol] + H+ [cytosol]. Glucuronate transport in via proton symport 1-OH-midazolam-glucuronide, periplasmatic, no gene assigned.
- 1-OH-midazolam [cytosol] => 1-OH-midazolam [periplasm]. beta-glucuronidase reaction product export 1-OH-midazolam, periplasmatic, no gene assigned.
- 1-OH-midazolam [extracellular space] <=> 1-OH-midazolam [periplasm]. 1-OH-midazolam diffusion extracellular to periplasm, no gene assigned.
- 2-Dehydro-3-deoxy-D-gluconate [extracellular space] <=> 2-Dehydro-3-deoxy-D-gluconate [periplasm]. 2-Dehydro-3-deoxy-D-gluconate diffusion extracellular to periplasm, no gene assigned.
- 2-Dehydro-3-deoxy-D-gluconate [periplasm] + H+ [periplasm] <=> 2-Dehydro-3-deoxy-D-gluconate [cytosol] + H+ [cytosol]. 2-dehydro-3-deoxy-D-gluconate transport via proton symport, reversible, periplasmatic, no gene assigned.
- 2-Demethylmenaquinone 8 [extracellular space] <=> 2-Demethylmenaquinone 8 [periplasm]. 2-Demethylmenaquinone 8 diffusion extracellular to periplasm, no gene assigned.
- 2-Demethylmenaquinone 8 [periplasm] + ATP [cytosol] + H2O [cytosol] => 2-Demethylmenaquinone 8 [cytosol] + ADP [cytosol] + H+ [cytosol] + phosphate [cytosol]. 2-Demethylmenaquinone 8 uptake via ABC transporter, periplasmatic, no gene assigned.
- 2-hydroxy-atorvastatin-acyl-glucuronide [extracellular space] <=> 2-hydroxy-atorvastatin-acyl-glucuronide [periplasm]. 2-hydroxy-atorvastatin-acyl-glucuronide diffusion extracellular to periplasm, no gene assigned.
- 2-hydroxy-atorvastatin-acyl-glucuronide [periplasm] + H+ [periplasm] => 2-hydroxy-atorvastatin-acyl-glucuronide [cytosol] + H+ [cytosol]. Glucuronate transport in via proton symport 2-hydroxy-atorvastatin-acyl-glucuronide, periplasmatic, no gene assigned.
- 2-hydroxy-atorvastatin-acid / ortho-hydroxy-atorvastatin acid [cytosol] => 2-hydroxy-atorvastatin-acid / ortho-hydroxy-atorvastatin acid [periplasm]. beta-glucuronidase reaction product export 2-hydroxy-atorvastatin-acid / ortho-hydroxy-atorvastatin acid, periplasmatic, no gene assigned.
- 2-hydroxy-atorvastatin-acid / ortho-hydroxy-atorvastatin acid [extracellular space] <=> 2-hydroxy-atorvastatin-acid / ortho-hydroxy-atorvastatin acid [periplasm]. 2-hydroxy-atorvastatin-acid / ortho-hydroxy-atorvastatin acid diffusion extracellular to periplasm, no gene assigned.
- 2-hydroxy-atorvastatin-lactone-glucuronide [extracellular space] <=> 2-hydroxy-atorvastatin-lactone-glucuronide [periplasm]. 2-hydroxy-atorvastatin-lactone-glucuronide diffusion extracellular to periplasm, no gene assigned.
- 2-hydroxy-atorvastatin-lactone-glucuronide [periplasm] + H+ [periplasm] => 2-hydroxy-atorvastatin-lactone-glucuronide [cytosol] + H+ [cytosol]. Glucuronate transport in via proton symport 2-hydroxy-atorvastatin-lactone-glucuronide, periplasmatic, no gene assigned.
- 2-hydroxy-atorvastatin-lactone / ortho-hydroxy-atorvastatin lactone [cytosol] => 2-hydroxy-atorvastatin-lactone / ortho-hydroxy-atorvastatin lactone [periplasm]. beta-glucuronidase reaction product export 2-hydroxy-atorvastatin-lactone / ortho-hydroxy-atorvastatin lactone, periplasmatic, no gene assigned.
- 2-hydroxy-atorvastatin-lactone / ortho-hydroxy-atorvastatin lactone [extracellular space] <=> 2-hydroxy-atorvastatin-lactone / ortho-hydroxy-atorvastatin lactone [periplasm]. 2-hydroxy-atorvastatin-lactone / ortho-hydroxy-atorvastatin lactone diffusion extracellular to periplasm, no gene assigned.
- 2-hydroxy S-ibuprofen-glucuronide [extracellular space] <=> 2-hydroxy S-ibuprofen-glucuronide [periplasm]. 2-hydroxy S-ibuprofen-glucuronide diffusion extracellular to periplasm, no gene assigned.
- 2-hydroxy S-ibuprofen-glucuronide [periplasm] + H+ [periplasm] => 2-hydroxy S-ibuprofen-glucuronide [cytosol] + H+ [cytosol]. Glucuronate transport in via proton symport (in),2-hydroxy S-ibuprofen-glucuronide, periplasmatic, no gene assigned.
- 2-hydroxy-S-ibuprofen [cytosol] => 2-hydroxy-S-ibuprofen [periplasm]. beta-glucuronidase reaction product export,2-hydroxy-S-ibuprofen, periplasmatic, no gene assigned.
- 2-hydroxy-S-ibuprofen [extracellular space] <=> 2-hydroxy-S-ibuprofen [periplasm]. 2-hydroxy-S-ibuprofen diffusion extracellular to periplasm, no gene assigned.
- 2-Hydroxyphenylacetate [extracellular space] <=> 2-Hydroxyphenylacetate [periplasm]. 2-Hydroxyphenylacetate diffusion extracellular to periplasm, no gene assigned.
- 2-Hydroxyphenylacetate [periplasm] + H+ [periplasm] <=> 2-Hydroxyphenylacetate [cytosol] + H+ [cytosol]. 2-Hydroxyphenylacetate transport in via proton symport reversible, periplasmatic, no gene assigned.
- 2-Oxobutanoate [extracellular space] <=> 2-Oxobutanoate [periplasm]. 2-Oxobutanoate diffusion extracellular to periplasm, no gene assigned.
- 2-Oxobutanoate [periplasm] + H+ [periplasm] <=> 2-Oxobutanoate [cytosol] + H+ [cytosol]. 2-Oxobutanoate transport via proton symport, reversible, periplasmatic, no gene assigned.
- 2-Hydroxy Carbamazepine Glucuronide [extracellular space] <=> 2-Hydroxy Carbamazepine Glucuronide [periplasm]. 2-Hydroxy Carbamazepine Glucuronide diffusion extracellular to periplasm, no gene assigned.
- 2-Hydroxy Carbamazepine Glucuronide [periplasm] + H+ [periplasm] => 2-Hydroxy Carbamazepine Glucuronide [cytosol] + H+ [cytosol]. Glucuronate transport in via proton symport 2-Hydroxy Carbamazepine Glucuronide, periplasmatic, no gene assigned.
- 2-Hydroxycarbamazepine [cytosol] => 2-Hydroxycarbamazepine [periplasm]. beta-glucuronidase reaction product export 2-Hydroxycarbamazepine, periplasmatic, no gene assigned.
- 2-Hydroxycarbamazepine [extracellular space] <=> 2-Hydroxycarbamazepine [periplasm]. 2-Hydroxycarbamazepine diffusion extracellular to periplasm, no gene assigned.
- 2-Hydroxymetronidazole Glucuronide [extracellular space] <=> 2-Hydroxymetronidazole Glucuronide [periplasm]. 2-Hydroxymetronidazole Glucuronide diffusion extracellular to periplasm, no gene assigned.
- 2-Hydroxymetronidazole Glucuronide [periplasm] + H+ [periplasm] => 2-Hydroxymetronidazole Glucuronide [cytosol] + H+ [cytosol]. Glucuronate transport in via proton symport 2-Hydroxymetronidazole Glucuronide, periplasmatic, no gene assigned.
- 2-Hydroxymetronidazole [cytosol] => 2-Hydroxymetronidazole [periplasm]. beta-glucuronidase reaction product export 2-Hydroxymetronidazole, periplasmatic, no gene assigned.
- 2-Hydroxymetronidazole [extracellular space] <=> 2-Hydroxymetronidazole [periplasm]. 2-Hydroxymetronidazole diffusion extracellular to periplasm, no gene assigned.
- (3,4-dihydroxyphenyl)acetate [extracellular space] <=> (3,4-dihydroxyphenyl)acetate [periplasm]. (3,4-dihydroxyphenyl)acetate diffusion extracellular to periplasm, no gene assigned.
- (3,4-dihydroxyphenyl)acetate [periplasm] + H+ [periplasm] <=> (3,4-dihydroxyphenyl)acetate [cytosol] + H+ [cytosol]. (3,4-dihydroxyphenyl)acetate transport in via proton symport reversible, periplasmatic, no gene assigned.
- L-dopa [extracellular space] <=> L-dopa [periplasm]. L-dopa diffusion extracellular to periplasm, no gene assigned.
- L-dopa [periplasm] + Dopamine [cytosol] <=> L-dopa [cytosol] + Dopamine [periplasm]. L-Dopa/Dopamine antiport, periplasmatic, no gene assigned.
- Dopamine [extracellular space] <=> Dopamine [periplasm]. Dopamine diffusion extracellular to periplasm, no gene assigned.
- 3-hydroxy S-ibuprofen-glucuronide [extracellular space] <=> 3-hydroxy S-ibuprofen-glucuronide [periplasm]. 3-hydroxy S-ibuprofen-glucuronide diffusion extracellular to periplasm, no gene assigned.
- 3-hydroxy S-ibuprofen-glucuronide [periplasm] + H+ [periplasm] => 3-hydroxy S-ibuprofen-glucuronide [cytosol] + H+ [cytosol]. Glucuronate transport in via proton symport (in),3-hydroxy S-ibuprofen-glucuronide, periplasmatic, no gene assigned.
- 3-hydroxy S-ibuprofen [cytosol] => 3-hydroxy S-ibuprofen [periplasm]. beta-glucuronidase reaction product export,3-hydroxy S-ibuprofen, periplasmatic, no gene assigned.
- 3-hydroxy S-ibuprofen [extracellular space] <=> 3-hydroxy S-ibuprofen [periplasm]. 3-hydroxy S-ibuprofen diffusion extracellular to periplasm, no gene assigned.
- 3-Hydroxyphenylacetate [extracellular space] <=> 3-Hydroxyphenylacetate [periplasm]. 3-Hydroxyphenylacetate diffusion extracellular to periplasm, no gene assigned.
- 3-Hydroxyphenylacetate [periplasm] + H+ [periplasm] <=> 3-Hydroxyphenylacetate [cytosol] + H+ [cytosol]. 3-Hydroxyphenylacetate transport in via proton symport reversible, periplasmatic, no gene assigned.
- 3-methoxy-acetaminophen [cytosol] => 3-methoxy-acetaminophen [periplasm]. beta-glucuronidase reaction product export 3-methoxy-acetaminophen, periplasmatic, no gene assigned.
- 3-methoxy-acetaminophen [extracellular space] <=> 3-methoxy-acetaminophen [periplasm]. 3-methoxy-acetaminophen diffusion extracellular to periplasm, no gene assigned.
- 3-Hydroxy Carbamazepine Glucuronide [extracellular space] <=> 3-Hydroxy Carbamazepine Glucuronide [periplasm]. 3-Hydroxy Carbamazepine Glucuronide diffusion extracellular to periplasm, no gene assigned.
- 3-Hydroxy Carbamazepine Glucuronide [periplasm] + H+ [periplasm] => 3-Hydroxy Carbamazepine Glucuronide [cytosol] + H+ [cytosol]. Glucuronate transport in via proton symport 3-Hydroxy Carbamazepine Glucuronide, periplasmatic, no gene assigned.
- 3-Hydroxycarbamazepine [cytosol] => 3-Hydroxycarbamazepine [periplasm]. beta-glucuronidase reaction product export 3-Hydroxycarbamazepine, periplasmatic, no gene assigned.
- 3-Hydroxycarbamazepine [extracellular space] <=> 3-Hydroxycarbamazepine [periplasm]. 3-Hydroxycarbamazepine diffusion extracellular to periplasm, no gene assigned.
- 3-Hydroxydesloratadine Glucuronide [extracellular space] <=> 3-Hydroxydesloratadine Glucuronide [periplasm]. 3-Hydroxydesloratadine Glucuronide diffusion extracellular to periplasm, no gene assigned.
- 3-Hydroxydesloratadine Glucuronide [periplasm] + H+ [periplasm] => 3-Hydroxydesloratadine Glucuronide [cytosol] + H+ [cytosol]. Glucuronate transport in via proton symport 3-Hydroxydesloratadine Glucuronide, periplasmatic, no gene assigned.
- 3-Hydroxydesloratadine [cytosol] => 3-Hydroxydesloratadine [periplasm]. beta-glucuronidase reaction product export 3-Hydroxydesloratadine, periplasmatic, no gene assigned.
- 3-Hydroxydesloratadine [extracellular space] <=> 3-Hydroxydesloratadine [periplasm]. 3-Hydroxydesloratadine diffusion extracellular to periplasm, no gene assigned.
- 3-Hydroxy N-Desethylamiodarone Glucuronide (3-Hydroxy_MDEA_Glc) (M15) [extracellular space] <=> 3-Hydroxy N-Desethylamiodarone Glucuronide (3-Hydroxy_MDEA_Glc) (M15) [periplasm]. 3-Hydroxy N-Desethylamiodarone Glucuronide (3-Hydroxy_MDEA_Glc) (M15) diffusion extracellular to periplasm, no gene assigned.
- 3-Hydroxy N-Desethylamiodarone Glucuronide (3-Hydroxy_MDEA_Glc) (M15) [periplasm] + H+ [periplasm] => 3-Hydroxy N-Desethylamiodarone Glucuronide (3-Hydroxy_MDEA_Glc) (M15) [cytosol] + H+ [cytosol]. Glucuronate transport in via proton symport 3-Hydroxy N-Desethylamiodarone Glucuronide (3-Hydroxy_MDEA_Glc) (M15), periplasmatic, no gene assigned.
- 3-Hydroxy N-Desethylamiodarone (3-Hydroxy_MDEA) (M8) [cytosol] => 3-Hydroxy N-Desethylamiodarone (3-Hydroxy_MDEA) (M8) [periplasm]. beta-glucuronidase reaction product export 3-Hydroxy N-Desethylamiodarone (3-Hydroxy_MDEA) (M8), periplasmatic, no gene assigned.
- 3-Hydroxy N-Desethylamiodarone (3-Hydroxy_MDEA) (M8) [extracellular space] <=> 3-Hydroxy N-Desethylamiodarone (3-Hydroxy_MDEA) (M8) [periplasm]. 3-Hydroxy N-Desethylamiodarone (3-Hydroxy_MDEA) (M8) diffusion extracellular to periplasm, no gene assigned.
- 3-Hydroxymorphinan O-Glucuronide [extracellular space] <=> 3-Hydroxymorphinan O-Glucuronide [periplasm]. 3-Hydroxymorphinan O-Glucuronide diffusion extracellular to periplasm, no gene assigned.
- 3-Hydroxymorphinan O-Glucuronide [periplasm] + H+ [periplasm] => 3-Hydroxymorphinan O-Glucuronide [cytosol] + H+ [cytosol]. Glucuronate transport in via proton symport 3-Hydroxymorphinan O-Glucuronide, periplasmatic, no gene assigned.
- 3-Hydroxymorphinan [cytosol] => 3-Hydroxymorphinan [periplasm]. beta-glucuronidase reaction product export 3-Hydroxymorphinan, periplasmatic, no gene assigned.
- 3-Hydroxymorphinan [extracellular space] <=> 3-Hydroxymorphinan [periplasm]. 3-Hydroxymorphinan diffusion extracellular to periplasm, no gene assigned.
- 4-Aminobutanoate [extracellular space] <=> 4-Aminobutanoate [periplasm]. 4-Aminobutanoate diffusion extracellular to periplasm, no gene assigned.
- 4-Aminobutanoate [periplasm] + H+ [periplasm] => 4-Aminobutanoate [cytosol] + H+ [cytosol]. 4-aminobutyrate reversible transport in via proton symport, irreversible, periplasmatic, no gene assigned.
- 4-Aminobutanoate [cytosol] + L-glutamate [periplasm] <=> 4-Aminobutanoate [periplasm] + L-glutamate [cytosol]. 4-aminobutyrate/glutamate antiport, periplasmatic, no gene assigned.
- 4-Aminobenzoate [extracellular space] <=> 4-Aminobenzoate [periplasm]. 4-Aminobenzoate diffusion extracellular to periplasm, no gene assigned.
- 4-Aminobenzoate [periplasm] + H+ [periplasm] => 4-Aminobenzoate [cytosol] + H+ [cytosol]. 4-aminobenzoic acid transport via proton symport, periplasmatic, no gene assigned.
- 4-Dehydroxytempol 1-O-Glucuronide [extracellular space] <=> 4-Dehydroxytempol 1-O-Glucuronide [periplasm]. 4-Dehydroxytempol 1-O-Glucuronide diffusion extracellular to periplasm, no gene assigned.
- 4-Dehydroxytempol 1-O-Glucuronide [periplasm] + H+ [periplasm] => 4-Dehydroxytempol 1-O-Glucuronide [cytosol] + H+ [cytosol]. Glucuronate transport in via proton symport 4-Dehydroxytempol 1-O-Glucuronide, periplasmatic, no gene assigned.
- 4-Dehydroxytempol [cytosol] => 4-Dehydroxytempol [periplasm]. beta-glucuronidase reaction product export 4-Dehydroxytempol, periplasmatic, no gene assigned.
- 4-Dehydroxytempol [extracellular space] <=> 4-Dehydroxytempol [periplasm]. 4-Dehydroxytempol diffusion extracellular to periplasm, no gene assigned.
- 4-OH-midazolam-glucuronide [extracellular space] <=> 4-OH-midazolam-glucuronide [periplasm]. 4-OH-midazolam-glucuronide diffusion extracellular to periplasm, no gene assigned.
- 4-OH-midazolam-glucuronide [periplasm] + H+ [periplasm] => 4-OH-midazolam-glucuronide [cytosol] + H+ [cytosol]. Glucuronate transport in via proton symport 4-OH-midazolam-glucuronide, periplasmatic, no gene assigned.
- 4-OH-midazolam [cytosol] => 4-OH-midazolam [periplasm]. beta-glucuronidase reaction product export 4-OH-midazolam, periplasmatic, no gene assigned.
- 4-OH-midazolam [extracellular space] <=> 4-OH-midazolam [periplasm]. 4-OH-midazolam diffusion extracellular to periplasm, no gene assigned.
- 4-Hydroxydiclofenac Glucuronide [extracellular space] <=> 4-Hydroxydiclofenac Glucuronide [periplasm]. 4-Hydroxydiclofenac Glucuronide diffusion extracellular to periplasm, no gene assigned.
- 4-Hydroxydiclofenac Glucuronide [periplasm] + H+ [periplasm] => 4-Hydroxydiclofenac Glucuronide [cytosol] + H+ [cytosol]. Glucuronate transport in via proton symport 4-Hydroxydiclofenac Glucuronide, periplasmatic, no gene assigned.
- 4-Hydroxydiclofenac [cytosol] => 4-Hydroxydiclofenac [periplasm]. beta-glucuronidase reaction product export 4-Hydroxydiclofenac, periplasmatic, no gene assigned.
- 4-Hydroxydiclofenac [extracellular space] <=> 4-Hydroxydiclofenac [periplasm]. 4-Hydroxydiclofenac diffusion extracellular to periplasm, no gene assigned.
- 4-Hydroxybenzyl Ketoprofen Glucuronide [extracellular space] <=> 4-Hydroxybenzyl Ketoprofen Glucuronide [periplasm]. 4-Hydroxybenzyl Ketoprofen Glucuronide diffusion extracellular to periplasm, no gene assigned.
- 4-Hydroxybenzyl Ketoprofen Glucuronide [periplasm] + H+ [periplasm] => 4-Hydroxybenzyl Ketoprofen Glucuronide [cytosol] + H+ [cytosol]. Glucuronate transport in via proton symport 4-Hydroxybenzyl Ketoprofen Glucuronide, periplasmatic, no gene assigned.
- 4-Hydroxybenzyl Ketoprofen [cytosol] => 4-Hydroxybenzyl Ketoprofen [periplasm]. beta-glucuronidase reaction product export 4-Hydroxybenzyl Ketoprofen, periplasmatic, no gene assigned.
- 4-Hydroxybenzyl Ketoprofen [extracellular space] <=> 4-Hydroxybenzyl Ketoprofen [periplasm]. 4-Hydroxybenzyl Ketoprofen diffusion extracellular to periplasm, no gene assigned.
- 4-Hydroxy Levamisole Glucuronide [extracellular space] <=> 4-Hydroxy Levamisole Glucuronide [periplasm]. 4-Hydroxy Levamisole Glucuronide diffusion extracellular to periplasm, no gene assigned.
- 4-Hydroxy Levamisole Glucuronide [periplasm] + H+ [periplasm] => 4-Hydroxy Levamisole Glucuronide [cytosol] + H+ [cytosol]. Glucuronate transport in via proton symport 4-Hydroxy Levamisole Glucuronide, periplasmatic, no gene assigned.
- 4-Hydroxy Levamisole (M1) [cytosol] => 4-Hydroxy Levamisole (M1) [periplasm]. beta-glucuronidase reaction product export 4-Hydroxy Levamisole (M1), periplasmatic, no gene assigned.
- 4-Hydroxy Levamisole (M1) [extracellular space] <=> 4-Hydroxy Levamisole (M1) [periplasm]. 4-Hydroxy Levamisole (M1) diffusion extracellular to periplasm, no gene assigned.
- 4-Hydroxymethamphetamine Glucuronide [extracellular space] <=> 4-Hydroxymethamphetamine Glucuronide [periplasm]. 4-Hydroxymethamphetamine Glucuronide diffusion extracellular to periplasm, no gene assigned.
- 4-Hydroxymethamphetamine Glucuronide [periplasm] + H+ [periplasm] => 4-Hydroxymethamphetamine Glucuronide [cytosol] + H+ [cytosol]. Glucuronate transport in via proton symport 4-Hydroxymethamphetamine Glucuronide, periplasmatic, no gene assigned.
- 4-Hydroxymethamphetamine [cytosol] => 4-Hydroxymethamphetamine [periplasm]. beta-glucuronidase reaction product export 4-Hydroxymethamphetamine, periplasmatic, no gene assigned.
- 4-Hydroxymethamphetamine [extracellular space] <=> 4-Hydroxymethamphetamine [periplasm]. 4-Hydroxymethamphetamine diffusion extracellular to periplasm, no gene assigned.
- 4-Hydroxypropranolol Glucuronide [extracellular space] <=> 4-Hydroxypropranolol Glucuronide [periplasm]. 4-Hydroxypropranolol Glucuronide diffusion extracellular to periplasm, no gene assigned.
- 4-Hydroxypropranolol Glucuronide [periplasm] + H+ [periplasm] => 4-Hydroxypropranolol Glucuronide [cytosol] + H+ [cytosol]. Glucuronate transport in via proton symport 4-Hydroxypropranolol Glucuronide, periplasmatic, no gene assigned.
- 4-Hydroxypropanolol [cytosol] => 4-Hydroxypropanolol [periplasm]. beta-glucuronidase reaction product export 4-Hydroxypropanolol, periplasmatic, no gene assigned.
- 4-Hydroxypropanolol [extracellular space] <=> 4-Hydroxypropanolol [periplasm]. 4-Hydroxypropanolol diffusion extracellular to periplasm, no gene assigned.
- 4-Hydroxy Triazolam Glucuronide [extracellular space] <=> 4-Hydroxy Triazolam Glucuronide [periplasm]. 4-Hydroxy Triazolam Glucuronide diffusion extracellular to periplasm, no gene assigned.
- 4-Hydroxy Triazolam Glucuronide [periplasm] + H+ [periplasm] => 4-Hydroxy Triazolam Glucuronide [cytosol] + H+ [cytosol]. Glucuronate transport in via proton symport 4-Hydroxy Triazolam Glucuronide, periplasmatic, no gene assigned.
- 4-Hydroxytriazolam [cytosol] => 4-Hydroxytriazolam [periplasm]. beta-glucuronidase reaction product export 4-Hydroxytriazolam, periplasmatic, no gene assigned.
- 4-Hydroxytriazolam [extracellular space] <=> 4-Hydroxytriazolam [periplasm]. 4-Hydroxytriazolam diffusion extracellular to periplasm, no gene assigned.
- 4-Hydroxyvoriconazole Glucuronide [extracellular space] <=> 4-Hydroxyvoriconazole Glucuronide [periplasm]. 4-Hydroxyvoriconazole Glucuronide diffusion extracellular to periplasm, no gene assigned.
- 4-Hydroxyvoriconazole Glucuronide [periplasm] + H+ [periplasm] => 4-Hydroxyvoriconazole Glucuronide [cytosol] + H+ [cytosol]. Glucuronate transport in via proton symport 4-Hydroxyvoriconazole Glucuronide, periplasmatic, no gene assigned.
- 4-Hydroxyvoriconazole [cytosol] => 4-Hydroxyvoriconazole [periplasm]. beta-glucuronidase reaction product export 4-Hydroxyvoriconazole, periplasmatic, no gene assigned.
- 4-Hydroxyvoriconazole [extracellular space] <=> 4-Hydroxyvoriconazole [periplasm]. 4-Hydroxyvoriconazole diffusion extracellular to periplasm, no gene assigned.
- 5-Aminosalicylic Acid (Mesalamine) [extracellular space] <=> 5-Aminosalicylic Acid (Mesalamine) [periplasm]. 5-aminosalicylic acid (Mesalamine) diffusion extracellular to periplasm, no gene assigned.
- 5-Aminosalicylic Acid (Mesalamine) [periplasm] <=> 5-Aminosalicylic Acid (Mesalamine) [cytosol]. 5-aminosalicylic acid permease, periplasmatic, no gene assigned.
- 5-Fluorouracil [extracellular space] <=> 5-Fluorouracil [periplasm]. 5-Fluorouracil diffusion extracellular to periplasm, no gene assigned.
- 5-Fluorouracil [periplasm] <=> 5-Fluorouracil [cytosol]. 5-Fluorouracil transport via Faciliated Diffusion, periplasmatic, no gene assigned.
- 5-Methyltetrahydrofolate [extracellular space] <=> 5-Methyltetrahydrofolate [periplasm]. 5-Methyltetrahydrofolate diffusion extracellular to periplasm, no gene assigned.
- 5-hydroxy-fluvastatin-glucuronide [extracellular space] <=> 5-hydroxy-fluvastatin-glucuronide [periplasm]. 5-hydroxy-fluvastatin-glucuronide diffusion extracellular to periplasm, no gene assigned.
- 5-hydroxy-fluvastatin-glucuronide [periplasm] + H+ [periplasm] => 5-hydroxy-fluvastatin-glucuronide [cytosol] + H+ [cytosol]. Glucuronate transport in via proton symport 5-hydroxy-fluvastatin-glucuronide, periplasmatic, no gene assigned.
- 5-hydroxy-fluvastatin [cytosol] => 5-hydroxy-fluvastatin [periplasm]. beta-glucuronidase reaction product export 5-hydroxy-fluvastatin, periplasmatic, no gene assigned.
- 5-hydroxy-fluvastatin [extracellular space] <=> 5-hydroxy-fluvastatin [periplasm]. 5-hydroxy-fluvastatin diffusion extracellular to periplasm, no gene assigned.
- 5-Hydroxy-Sulfapyridine-O-Glucuronide [extracellular space] <=> 5-Hydroxy-Sulfapyridine-O-Glucuronide [periplasm]. 5-Hydroxy-Sulfapyridine-O-Glucuronide diffusion extracellular to periplasm, no gene assigned.
- 5-Hydroxy-Sulfapyridine-O-Glucuronide [periplasm] + H+ [periplasm] => 5-Hydroxy-Sulfapyridine-O-Glucuronide [cytosol] + H+ [cytosol]. Glucuronate transport in via proton symport 5-Hydroxy-Sulfapyridine-O-Glucuronide, periplasmatic, no gene assigned.
- 5-Hydroxy-Sulfapyridine [cytosol] => 5-Hydroxy-Sulfapyridine [periplasm]. beta-glucuronidase reaction product export 5-Hydroxy-Sulfapyridine, periplasmatic, no gene assigned.
- 5-Hydroxy-Sulfapyridine [extracellular space] <=> 5-Hydroxy-Sulfapyridine [periplasm]. 5-Hydroxy-Sulfapyridine diffusion extracellular to periplasm, no gene assigned.
- 6-beta-OH-gliclazide-glucuronide [extracellular space] <=> 6-beta-OH-gliclazide-glucuronide [periplasm]. 6-beta-OH-gliclazide-glucuronide diffusion extracellular to periplasm, no gene assigned.
- 6-beta-OH-gliclazide-glucuronide [periplasm] + H+ [periplasm] => 6-beta-OH-gliclazide-glucuronide [cytosol] + H+ [cytosol]. Glucuronate transport in via proton symport 6-beta-OH-gliclazide-glucuronide, periplasmatic, no gene assigned.
- 6-beta-OH-gliclazide [cytosol] => 6-beta-OH-gliclazide [periplasm]. beta-glucuronidase reaction product export 6-beta-OH-gliclazide, periplasmatic, no gene assigned.
- 6-beta-OH-gliclazide [extracellular space] <=> 6-beta-OH-gliclazide [periplasm]. 6-beta-OH-gliclazide diffusion extracellular to periplasm, no gene assigned.
- 6-hydroxy-fluvastatin-glucuronide [extracellular space] <=> 6-hydroxy-fluvastatin-glucuronide [periplasm]. 6-hydroxy-fluvastatin-glucuronide diffusion extracellular to periplasm, no gene assigned.
- 6-hydroxy-fluvastatin-glucuronide [periplasm] + H+ [periplasm] => 6-hydroxy-fluvastatin-glucuronide [cytosol] + H+ [cytosol]. Glucuronate transport in via proton symport 6-hydroxy-fluvastatin-glucuronide, periplasmatic, no gene assigned.
- 6-hydroxy-fluvastatin [cytosol] => 6-hydroxy-fluvastatin [periplasm]. beta-glucuronidase reaction product export 6-hydroxy-fluvastatin, periplasmatic, no gene assigned.
- 6-hydroxy-fluvastatin [extracellular space] <=> 6-hydroxy-fluvastatin [periplasm]. 6-hydroxy-fluvastatin diffusion extracellular to periplasm, no gene assigned.
- 7-Aminoclonazepam [extracellular space] <=> 7-Aminoclonazepam [periplasm]. 7-Aminoclonazepam diffusion extracellular to periplasm, no gene assigned.
- 7-beta-OH-gliclazide-glucuronide [extracellular space] <=> 7-beta-OH-gliclazide-glucuronide [periplasm]. 7-beta-OH-gliclazide-glucuronide diffusion extracellular to periplasm, no gene assigned.
- 7-beta-OH-gliclazide-glucuronide [periplasm] + H+ [periplasm] => 7-beta-OH-gliclazide-glucuronide [cytosol] + H+ [cytosol]. Glucuronate transport in via proton symport (in),7-beta-OH-gliclazide-glucuronide, periplasmatic, no gene assigned.
- 7-beta-OH-gliclazide [cytosol] => 7-beta-OH-gliclazide [periplasm]. beta-glucuronidase reaction product export,7-beta-OH-gliclazide, periplasmatic, no gene assigned.
- 7-beta-OH-gliclazide [extracellular space] <=> 7-beta-OH-gliclazide [periplasm]. 7-beta-OH-gliclazide diffusion extracellular to periplasm, no gene assigned.
- 7-Dehydrochenodeoxycholate [extracellular space] <=> 7-Dehydrochenodeoxycholate [periplasm]. 7-Dehydrochenodeoxycholate diffusion extracellular to periplasm, no gene assigned.
- 3alpha,12alpha-Dihydroxy-7-oxo-5beta-cholanate [extracellular space] <=> 3alpha,12alpha-Dihydroxy-7-oxo-5beta-cholanate [periplasm]. 3alpha,12alpha-Dihydroxy-7-oxo-5beta-cholanate diffusion extracellular to periplasm, no gene assigned.
- 3alpha,12alpha-Dihydroxy-7-oxo-5beta-cholanate [periplasm] + H+ [periplasm] <=> 3alpha,12alpha-Dihydroxy-7-oxo-5beta-cholanate [cytosol] + H+ [cytosol]. Bile acid transport, 7-Dehydrocholate, periplasmatic, no gene assigned.
- 7-hydroxy-Efavirenz Glucuronide [extracellular space] <=> 7-hydroxy-Efavirenz Glucuronide [periplasm]. 7-hydroxy-Efavirenz Glucuronide diffusion extracellular to periplasm, no gene assigned.
- 7-hydroxy-Efavirenz Glucuronide [periplasm] + H+ [periplasm] => 7-hydroxy-Efavirenz Glucuronide [cytosol] + H+ [cytosol]. Glucuronate transport in via proton symport 7-hydroxy-Efavirenz Glucuronide, periplasmatic, no gene assigned.
- 7-hydroxy-Efavirenz [cytosol] => 7-hydroxy-Efavirenz [periplasm]. beta-glucuronidase reaction product export 7-hydroxy-Efavirenz, periplasmatic, no gene assigned.
- 7-hydroxy-Efavirenz [extracellular space] <=> 7-hydroxy-Efavirenz [periplasm]. 7-hydroxy-Efavirenz diffusion extracellular to periplasm, no gene assigned.
- 8,14-Dihydroxyefavirenz Glucuronide [extracellular space] <=> 8,14-Dihydroxyefavirenz Glucuronide [periplasm]. 8,14-Dihydroxyefavirenz Glucuronide diffusion extracellular to periplasm, no gene assigned.
- 8,14-Dihydroxyefavirenz Glucuronide [periplasm] + H+ [periplasm] => 8,14-Dihydroxyefavirenz Glucuronide [cytosol] + H+ [cytosol]. Glucuronate transport in via proton symport 8 14-Dihydroxyefavirenz Glucuronide, periplasmatic, no gene assigned.
- 8,14-Dihydroxyefavirenz [cytosol] => 8,14-Dihydroxyefavirenz [periplasm]. beta-glucuronidase reaction product export 8 14-Dihydroxyefavirenz, periplasmatic, no gene assigned.
- 8,14-Dihydroxyefavirenz [extracellular space] <=> 8,14-Dihydroxyefavirenz [periplasm]. 8,14-Dihydroxyefavirenz diffusion extracellular to periplasm, no gene assigned.
- 8-hydroxy-Efavirenz Glucuronide [extracellular space] <=> 8-hydroxy-Efavirenz Glucuronide [periplasm]. 8-hydroxy-Efavirenz Glucuronide diffusion extracellular to periplasm, no gene assigned.
- 8-hydroxy-Efavirenz Glucuronide [periplasm] + H+ [periplasm] => 8-hydroxy-Efavirenz Glucuronide [cytosol] + H+ [cytosol]. Glucuronate transport in via proton symport 8-hydroxy-Efavirenz Glucuronide, periplasmatic, no gene assigned.
- 8-hydroxy-Efavirenz [cytosol] => 8-hydroxy-Efavirenz [periplasm]. beta-glucuronidase reaction product export 8-hydroxy-Efavirenz, periplasmatic, no gene assigned.
- 8-hydroxy-Efavirenz [extracellular space] <=> 8-hydroxy-Efavirenz [periplasm]. 8-hydroxy-Efavirenz diffusion extracellular to periplasm, no gene assigned.
- N-Acetyl-5-Aminosalicylic Acid [cytosol] <=> N-Acetyl-5-Aminosalicylic Acid [periplasm]. N-Acetyl-5-Aminosalicylic Acid permease, periplasmatic, no gene assigned.
- N-Acetyl-5-Aminosalicylic Acid [extracellular space] <=> N-Acetyl-5-Aminosalicylic Acid [periplasm]. N-Acetyl-5-Aminosalicylic Acid diffusion extracellular to periplasm, no gene assigned.
- Acetoacetate [extracellular space] <=> Acetoacetate [periplasm]. acetoacetate diffusion extracellular to periplasm, no gene assigned.
- Acetoacetate [periplasm] + H+ [periplasm] <=> Acetoacetate [cytosol] + H+ [cytosol]. Acetoacetate Transport via Proton Symport, periplasmatic, no gene assigned.
- Acetaldehyde [extracellular space] <=> Acetaldehyde [periplasm]. acetaldehyde diffusion extracellular to periplasm, no gene assigned.
- Acetaldehyde [periplasm] <=> Acetaldehyde [cytosol]. Acetaldehyde Reversible Transport, periplasmatic, no gene assigned.
- N-acetyl-D-glucosamine [extracellular space] <=> N-acetyl-D-glucosamine [periplasm]. N-acetyl-D-glucosamine diffusion extracellular to periplasm, no gene assigned.
- N-acetyl-D-glucosamine [periplasm] + Phosphoenolpyruvate [cytosol] => N-acetyl-D-glucosamine 6-phosphate(2-) [cytosol] + Pyruvate [cytosol]. N-Acetyl-D-glucosamine transport via PEP:Pyr PTS, periplasmatic, no gene assigned.
- N-Acetylisoniazid [cytosol] <=> N-Acetylisoniazid [periplasm]. N-Acetylisoniazid permease, periplasmatic, no gene assigned.
- N-Acetylisoniazid [extracellular space] <=> N-Acetylisoniazid [periplasm]. N-Acetylisoniazid diffusion extracellular to periplasm, no gene assigned.
- Acetaminophen glucuronide [extracellular space] <=> Acetaminophen glucuronide [periplasm]. Acetaminophen glucuronide diffusion extracellular to periplasm, no gene assigned.
- Acetaminophen glucuronide [periplasm] + H+ [periplasm] => Acetaminophen glucuronide [cytosol] + H+ [cytosol]. Glucuronate transport in via proton symport Acetaminophen glucuronide, periplasmatic, no gene assigned.
- Acetaminophen Glucuronide [extracellular space] <=> Acetaminophen Glucuronide [periplasm]. Acetaminophen Glucuronide diffusion extracellular to periplasm, no gene assigned.
- Acetaminophen Glucuronide [periplasm] + H+ [periplasm] => Acetaminophen Glucuronide [cytosol] + H+ [cytosol]. Glucuronate transport in via proton symport Acetaminophen Glucuronide, periplasmatic, no gene assigned.
- acetaminophen/ paracetamol [cytosol] => acetaminophen/ paracetamol [periplasm]. beta-glucuronidase reaction product export Acetaminophen, periplasmatic, no gene assigned.
- acetaminophen/ paracetamol [extracellular space] <=> acetaminophen/ paracetamol [periplasm]. acetaminophen/ paracetamol diffusion extracellular to periplasm, no gene assigned.
- Acetyl 4-Aminobenzoylglycine Glucuronide [extracellular space] <=> Acetyl 4-Aminobenzoylglycine Glucuronide [periplasm]. Acetyl 4-Aminobenzoylglycine Glucuronide diffusion extracellular to periplasm, no gene assigned.
- Acetyl 4-Aminobenzoylglycine Glucuronide [periplasm] + H+ [periplasm] => Acetyl 4-Aminobenzoylglycine Glucuronide [cytosol] + H+ [cytosol]. Glucuronate transport in via proton symport Acetyl 4-Aminobenzoylglycine Glucuronide, periplasmatic, no gene assigned.
- Acetyl 4-Aminobenzoylglycine [cytosol] => Acetyl 4-Aminobenzoylglycine [periplasm]. beta-glucuronidase reaction product export Acetyl 4-Aminobenzoylglycine, periplasmatic, no gene assigned.
- Acetyl 4-Aminobenzoylglycine [extracellular space] <=> Acetyl 4-Aminobenzoylglycine [periplasm]. Acetyl 4-Aminobenzoylglycine diffusion extracellular to periplasm, no gene assigned.
- Acetate [extracellular space] <=> Acetate [periplasm]. acetate diffusion extracellular to periplasm, no gene assigned.
- Acetate [periplasm] <=> Acetate [cytosol]. acetate transporter, periplasmatic, no gene assigned.
- Adenosine [extracellular space] <=> Adenosine [periplasm]. Adenosine diffusion extracellular to periplasm, no gene assigned.
- Adenosine [periplasm] + H+ [periplasm] <=> Adenosine [cytosol] + H+ [cytosol]. Adenosine Transport Cnt3, periplasmatic, no gene assigned.

Subsystem: Transport, periplasmatic